Cysteine and methionine metabolism in Porphyromonas asaccharolytica (metagenomic species pangenome msp_1570)
Subsystem of Gut microbiome atlas model msp_1570, a genome-scale metabolic model of Porphyromonas asaccharolytica (metagenomic species pangenome msp_1570). It holds 12 reactions.
The model file names no subsystems; reactions are grouped by the subsystem or pathway that their identifiers have in BiGG, VMH, KEGG or MetaCyc, so a group may be only a fragment of its pathway.

1. S-Adenosyl-L-homocysteine homocysteinylribohydrolase (rxn00143), EC 3.2.2.9
   H2O + S-Adenosyl-homocysteine <-> Adenine + S-Ribosylhomocysteine  (cytosol)

2. Methylthioadenosine methylthioribohydrolase (rxn01021), EC 3.2.2.16, 3.2.2.9
   H2O + 5-Methylthioadenosine <-> Adenine + 5-Methylthio-D-ribose  (cytosol)

3. L-Serine hydro-lyase (deaminating) (rxn00426), EC 4.3.1.17
   L-Serine <-> H2O + Dehydroalanine  (cytosol)

4. L-Cysteine L-homocysteine-lyase (deaminating) (rxn00566), EC 4.1.99.1, 4.4.1.1, 4.4.1.8
   H2O + L-Cysteine -> NH3 + Pyruvate + H2S  (cytosol)

5. O-Acetyl-L-homoserine acetate-lyase (adding methanethiol) (rxn00952), EC 2.5.1.49, 4.2.99.8, 4.2.99.10
   H2S + O-Acetyl-L-homoserine -> Acetate + H+ + Homocysteine  (cytosol)

6. 5-Methyltetrahydrofolate:L-homocysteine S-methyltransferase (rxn00693), EC 2.1.1.13, 2.1.1.14
   5-Methyltetrahydrofolate + Homocysteine -> L-Methionine + Tetrahydrofolate  (cytosol)

7. ATP:L-methione S-adenosyltransferase (rxn00126), EC 2.5.1.6
   H2O + ATP + L-Methionine <-> Phosphate + PPi + S-Adenosyl-L-methionine  (cytosol)

8. L-Methionine methanethiol-lyase (deaminating) (rxn00456), EC 4.4.1.11
   H2O + L-Methionine <-> NH3 + 2-Oxobutyrate + MTTL  (cytosol)

9. L-Cysteine:oxygen oxidoreductase (rxn00645), EC 1.13.11.20
   O2 + L-Cysteine -> H+ + 3-Sulfinoalanine  (cytosol)

10. Acetyl-CoA:L-homoserine O-acetyltransferase (rxn01303), EC 2.3.1.31
   Acetyl-CoA + L-Homoserine -> CoA + O-Acetyl-L-homoserine  (cytosol)

11. O-Acetyl-L-homoserine acetate-lyase (adding methanethiol) (rxn06078), EC 2.5.1.49
   H2S2O3 + O-Acetyl-L-homoserine + trdrd -> Acetate + Sulfite + Homocysteine + trdox  (cytosol)

12. L-cysteate bisulfite-lyase (deaminating) (rxn07450), EC 4.4.1.25
   H2O + L-Cysteate -> NH3 + Pyruvate + Sulfite  (cytosol)